One subsystem of Brevundimonas-naejangsanensis (paromita98/RECONSTRUCTION-OF-GENOME-SCALE-METABOLIC-MODEL), a genome-scale metabolic model of Brevundimonas naejangsanensis: 13 reactions and 1 gene.

reaction | equation | compartment | EC | gene rule | PMID
sucrose glucohydrolase | H2O + Sucrose → D-Glucose + D-Fructose | cytosol | 3.2.1.20 | NZ_CP032707_1_1658347_1656833 | -
Maltodextrin glucosidase (maltotriose) | H2O + Amylotriose → D-Glucose + Maltose | cytosol | 3.2.1.20 | NZ_CP032707_1_1658347_1656833 | -
maltose glucohydrolase | H2O + Maltose → 2 D-Glucose | cytosol | 3.2.1.20 | NZ_CP032707_1_1658347_1656833 | -
Maltodextrin glucosidase (dextrin) | 5 H2O + Dextrin → 6 D-Glucose | cytosol | 3.2.1.20 | NZ_CP032707_1_1658347_1656833 | -
maltose glucohydrolase | H2O + alpha-Maltose → 2 ALPHA-D-GLUCOSE | cytosol | 3.2.1.20 | NZ_CP032707_1_1658347_1656833 | -
maltose glucohydrolase | H2O + beta-Maltose → 2 ALPHA-D-GLUCOSE | cytosol | 3.2.1.20 | NZ_CP032707_1_1658347_1656833 | -
sucrose glucohydrolase | H2O + Sucrose → D-Fructose + beta-D-Glucose | cytosol | 3.2.1.20 | NZ_CP032707_1_1658347_1656833 | -
sucrose glucohydrolase | H2O + Sucrose → D-Fructose + ALPHA-D-GLUCOSE | cytosol | 3.2.1.20 | NZ_CP032707_1_1658347_1656833 | -
maltodextrin glucosidase | 3 H2O + Maltodextrin → 4 D-Glucose | cytosol | 3.2.1.20 | NZ_CP032707_1_1658347_1656833 | -
alpha or beta glcosidase (acting on maltotridecaose) | Maltotridecaose-e0 + 6 H2O → D-Glucose + 6 Maltose | extracellular space | 3.2.1.1 | NZ_CP032707_1_1658347_1656833 | -
alpha or beta glcosidase (acting on maltooctaose) | 3 H2O + Maltooctaose-e0 → 4 Maltose | extracellular space | 3.2.1.1 | NZ_CP032707_1_1658347_1656833 | -
alpha or beta glcosidase (acting on maltohexose) | 2 H2O + Maltohexaose-e0 → 3 Maltose | extracellular space | 3.2.1.1 | NZ_CP032707_1_1658347_1656833 | -
alpha or beta glcosidase (acting on maltoundecaose) | 5 H2O + Maltoundecaose-e0 → D-Glucose + 5 Maltose | extracellular space | 3.2.1.1 | NZ_CP032707_1_1658347_1656833 | -

Subsystem: starch degradation I